Metabolic pathways - Bacillus subtilis QB928 (part 7 of 7)
KEGG pathway bsq01100
Organism: Bacillus subtilis QB928 (Prokaryotes > Bacteria > Bacilli > Bacillus)
Projected from a reference pathway through KEGG orthologs, so not all of it need apply to this organism.

## Further reactions
* D-Gal alpha 1->6D-Gal alpha 1->6D-Glucose <=> D-Galactose. D-Gal alpha 1->6D-Gal alpha 1->6D-Glucose + H2O <=> D-Galactose + Melibiose (R05549, EC 3.2.1.22). Catalysed by alpha-galactosidase: melA.
* Raffinose <=> Stachyose. Stachyose + H2O <=> Raffinose + D-Galactose (R03634, EC 3.2.1.22). Catalysed by alpha-galactosidase: melA.
* sn-Glycerol 3-phosphate <=> Glycerone phosphate. sn-Glycerol 3-phosphate + NAD+ <=> Glycerone phosphate + NADH + H+ (R00842, EC 1.1.1.94). Catalysed by glycerol-3-phosphate dehydrogenase (NAD(P)+): gpsA (B657_22830).
* sn-Glycerol 3-phosphate <=> Glycerone phosphate. sn-Glycerol 3-phosphate + NADP+ <=> Glycerone phosphate + NADPH + H+ (R00844, EC 1.1.1.94). Catalysed by glycerol-3-phosphate dehydrogenase (NAD(P)+): gpsA.
* sn-Glycerol 3-phosphate <=> Glycerol. ATP + Glycerol <=> ADP + sn-Glycerol 3-phosphate (R00847, EC 2.7.1.30). Catalysed by glycerol kinase: glpK (B657_09290).
* sn-Glycerol 3-phosphate <=> Glycerone phosphate. sn-Glycerol 3-phosphate + FAD <=> Glycerone phosphate + FADH2 (R00848, EC 1.1.5.3). Catalysed by glycerol-3-phosphate dehydrogenase: glpD (B657_09300).
* sn-Glycerol 3-phosphate <=> 1-Acyl-sn-glycerol 3-phosphate. Acyl phosphate + sn-Glycerol 3-phosphate <=> 1-Acyl-sn-glycerol 3-phosphate + Orthophosphate (R12241, EC 2.3.1.275). Catalysed by acyl phosphate:glycerol-3-phosphate acyltransferase: plsY (B657_18070).
* 1,2-Diacyl-sn-glycerol <=> Phosphatidate. ATP + 1,2-Diacyl-sn-glycerol <=> ADP + Phosphatidate (R02240, EC 2.7.1.107). Catalysed by diacylglycerol kinase (ATP): dagK (B657_06720).
* 1,2-Diacyl-sn-glycerol <=> 3-D-Glucosyl-1,2-diacylglycerol. UDP-glucose + 1,2-Diacyl-sn-glycerol <=> UDP + 3-D-Glucosyl-1,2-diacylglycerol (R02689, EC 2.4.1.315). Catalysed by processive 1,2-diacylglycerol beta-glucosyltransferase: ugtP (B657_21920).
* 3-D-Glucosyl-1,2-diacylglycerol <=> Diglucosyldiacylglycerol. 3-D-Glucosyl-1,2-diacylglycerol + UDP-glucose <=> Diglucosyldiacylglycerol + UDP (R04377, EC 2.4.1.315). Catalysed by processive 1,2-diacylglycerol beta-glucosyltransferase: ugtP.
* Diglucosyldiacylglycerol <=> Glycerophosphoglycoglycerolipid. Phosphatidylglycerol + Diglucosyldiacylglycerol <=> 1,2-Diacyl-sn-glycerol + Glycerophosphoglycoglycerolipid (R05081, EC 2.7.8.20). Catalysed by lipoteichoic acid synthase: ltaSA (B657_07260), ltaSB (B657_07710), ltaSC (B657_24840), ltaSP (B657_33360).
* alpha-Kojibiosyldiacylglycerol <=> Glycerophosphoglycoglycerolipid. Phosphatidylglycerol + alpha-Kojibiosyldiacylglycerol <=> 1,2-Diacyl-sn-glycerol + Glycerophosphoglycoglycerolipid (R10849, EC 2.7.8.20). Catalysed by lipoteichoic acid synthase: ltaSA, ltaSB, ltaSC, ltaSP.
* N-Acetyl-D-glucosamine 6-phosphate <=> D-Glucosamine 6-phosphate. N-Acetyl-D-glucosamine 6-phosphate + H2O <=> D-Glucosamine 6-phosphate + Acetate (R02059, EC 3.5.1.25). Catalysed by N-acetylglucosamine-6-phosphate deacetylase: nagA (B657_35010).
* N-Acetyl-D-glucosamine 6-phosphate <=> N-Acetylmuramic acid 6-phosphate. (R)-Lactate + N-Acetyl-D-glucosamine 6-phosphate <=> N-Acetylmuramic acid 6-phosphate + H2O (R08555, EC 4.2.1.126). Catalysed by N-acetylmuramic acid 6-phosphate etherase: murQ (B657_01700).
* 3-(Methylthio)propanoate <=> 1,2-Dihydroxy-5-(methylthio)pent-1-en-3-one. 1,2-Dihydroxy-5-(methylthio)pent-1-en-3-one + Oxygen <=> 3-(Methylthio)propanoate + Formate + CO (R07363, EC 1.13.11.53). Catalysed by 1,2-dihydroxy-3-keto-5-methylthiopentene dioxygenase: mtnD.
* Phytic acid <=> D-myo-Inositol 1,2,4,5,6-pentakisphosphate. Phytic acid + H2O <=> D-myo-Inositol 1,2,4,5,6-pentakisphosphate + Orthophosphate (R03371, EC 3.1.3.8). Catalysed by 3-phytase: phy (B657_19800).
* Lactosylceramide <=> Globotriaosylceramide. H2O + Globotriaosylceramide <=> D-Galactose + Lactosylceramide (R05961, EC 3.2.1.22). Catalysed by alpha-galactosidase: melA.
* Pectate <=> 4-(4-Deoxy-alpha-D-gluc-4-enuronosyl)-D-galacturonate. Pectate <=> 4-(4-Deoxy-alpha-D-gluc-4-enuronosyl)-D-galacturonate + Pectate (R02361, EC 4.2.2.2). Catalysed by pectate lyase: pel (B657_07560); pectate lyase C: pelC (B657_34950).
* 5-Dehydro-4-deoxy-D-glucuronate <=> (4S)-4,6-Dihydroxy-2,5-dioxohexanoate (R04383, EC 5.3.1.17). Catalysed by 4-deoxy-L-threo-5-hexosulose-uronate ketol-isomerase: kduI (B657_22130).
* CDP-diacylglycerol <=> Phosphatidylglycerophosphate. CDP-diacylglycerol + sn-Glycerol 3-phosphate <=> CMP + Phosphatidylglycerophosphate (R01801, EC 2.7.8.5). Catalysed by CDP-diacylglycerol---glycerol-3-phosphate 3-phosphatidyltransferase: pgsA (B657_16920).
* Cardiolipin <=> Phosphatidylglycerol. 2 Phosphatidylglycerol <=> Cardiolipin + Glycerol (R07390, EC 2.7.8.-). Catalysed by cardiolipin synthase A/B: clsA (B657_36590), clsB (B657_37190), ywiE (B657_37240).
* D-Glucose 6-phosphate <=> D-Glucose. ATP + D-Glucose <=> ADP + D-Glucose 6-phosphate (R00299, EC 2.7.1.2). Catalysed by glucokinase: glcK.
* D-Glucose 6-phosphate <=> D-Fructose 6-phosphate (R00771, EC 5.3.1.9). Catalysed by glucose-6-phosphate isomerase: pgi.
* D-Ornithine <=> 5-Amino-2-oxopentanoic acid. D-Ornithine + 2-Oxo acid <=> 5-Amino-2-oxopentanoic acid + D-Amino acid (R02459, EC 2.6.1.21). Catalysed by D-alanine transaminase: dat.
* Lactosylceramide <=> Glucosylceramide. Lactosylceramide + H2O <=> Glucosylceramide + D-Galactose (R03355, EC 3.2.1.23). Catalysed by beta-galactosidase: yesZ.
* Glutathione <=> Cys-Gly. Glutathione + H2O <=> Cys-Gly + L-Glutamate (R00494, EC 3.4.19.13). Catalysed by gamma-glutamyltranspeptidase / glutathione hydrolase: ggt (B657_18410), ywrD (B657_36100).
* Cys-Gly <=> Glycine + L-Cysteine. Cys-Gly + H2O <=> L-Cysteine + Glycine (R00899, EC 3.4.11.1). Catalysed by leucyl aminopeptidase: pepA (B657_32050).
* Glutathione <=> (5-L-Glutamyl)-L-amino acid. Glutathione + L-Amino acid <=> Cys-Gly + (5-L-Glutamyl)-L-amino acid (R01262, EC 2.3.2.2). Catalysed by gamma-glutamyltranspeptidase / glutathione hydrolase: ggt, ywrD.
* R-S-Glutathione <=> R-S-Cysteinylglycine. R-S-Glutathione + H2O <=> R-S-Cysteinylglycine + L-Glutamate (R03916, EC 2.3.2.2). Catalysed by gamma-glutamyltranspeptidase / glutathione hydrolase: ggt, ywrD.
* R-S-Cysteinylglycine <=> S-Substituted L-cysteine. R-S-Cysteinylglycine + H2O <=> S-Substituted L-cysteine + Glycine (R04951, EC 3.4.11.1). Catalysed by leucyl aminopeptidase: pepA.
* Glutathione disulfide <=> Glutathione. Hydrogen peroxide + 2 Glutathione <=> Glutathione disulfide + 2 H2O (R00274, EC 1.11.1.9). Catalysed by glutathione peroxidase: bsaA (B657_21900).
* Nitroalkane <=> Nitrite. Ethylnitronate + Oxygen + Reduced FMN <=> Acetaldehyde + Nitrite + FMN + H2O (R00025, EC 1.13.12.16). Catalysed by nitronate monooxygenase: yrpB (B657_26800).
* (R)-Malate <=> Pyruvate. (R)-Malate + NAD+ <=> Pyruvate + CO2 + NADH + H+ (R00215, EC 1.1.1.83). Catalysed by tartrate dehydrogenase/decarboxylase / D-malate dehydrogenase: ycsA (B657_04000).
* 4-Hydroxy-2-oxoglutarate <=> Glyoxylate. 4-Hydroxy-2-oxoglutarate <=> Pyruvate + Glyoxylate (R00470, EC 4.1.3.42). Catalysed by 2-dehydro-3-deoxyphosphogluconate aldolase / (4S)-4-hydroxy-2-oxoglutarate aldolase: kdgA.
* L-Asparagine <=> L-Aspartate. L-Asparagine + H2O <=> L-Aspartate + Ammonia (R00485, EC 3.5.1.1). Catalysed by L-asparaginase: ansZ (B657_02690), ansA (B657_23580).
* L-Asparagine <=> L-Aspartate. ATP + L-Aspartate + L-Glutamine + H2O <=> AMP + Diphosphate + L-Asparagine + L-Glutamate (R00578, EC 6.3.5.4). Catalysed by asparagine synthase (glutamine-hydrolysing): asnO (B657_10790), asnB (B657_30540), asnH (B657_39920).
* ITP <=> IMP. ITP + H2O <=> IMP + Diphosphate (R00720, EC 3.6.1.66). Catalysed by XTP/dITP diphosphohydrolase: rdgB.
* ITP <=> IDP. ATP + IDP <=> ADP + ITP (R00722, EC 2.7.4.6). Catalysed by nucleoside-diphosphate kinase: ndk.
* Ethanol <=> Acetaldehyde. Ethanol + NADP+ <=> Acetaldehyde + NADPH + H+ (R00746, EC 1.1.1.2). Catalysed by alcohol dehydrogenase (NADP+): adhA (B657_27010).
* Ethanol <=> Acetaldehyde. Ethanol + NAD+ <=> Acetaldehyde + NADH + H+ (R00754, EC 1.1.1.1). Catalysed by S-(hydroxymethyl)glutathione dehydrogenase / alcohol dehydrogenase: adhB.
* Maltose 6'-phosphate <=> D-Glucose 6-phosphate. H2O + Maltose 6'-phosphate <=> D-Glucose + D-Glucose 6-phosphate (R00838, EC 3.2.1.122). Catalysed by maltose-6'-phosphate glucosidase: malA.
* D-Sorbitol <=> D-Fructose. D-Sorbitol + NAD+ <=> D-Fructose + NADH + H+ (R00875, EC 1.1.1.14). Catalysed by L-iditol 2-dehydrogenase: gutB.
* D-Ribose <=> D-Ribose 5-phosphate. ATP + D-Ribose <=> ADP + D-Ribose 5-phosphate (R01051, EC 2.7.1.15). Catalysed by ribokinase: rbsK (B657_35920).
* ADP-ribose <=> D-Ribose 5-phosphate. ADP-ribose + H2O <=> AMP + D-Ribose 5-phosphate (R01054, EC 3.6.1.13, 3.6.1.-). Catalysed by ADP-ribose diphosphatase: nudF (B657_23610).
* Butanoylphosphate <=> Butanoyl-CoA. Butanoyl-CoA + Orthophosphate <=> CoA + Butanoylphosphate (R01174, EC 2.3.1.19). Catalysed by phosphate butyryltransferase: ptb (B657_24090).
* 2-Oxosuccinamate <=> Oxaloacetate. 2-Oxosuccinamate + H2O <=> Oxaloacetate + Ammonia (R00348, EC 3.5.1.3). Catalysed by omega-amidase: mtnU.
* Acyl-[acyl-carrier protein] <=> trans-2,3-Dehydroacyl-[acyl-carrier protein]. Acyl-[acyl-carrier protein] + NADP+ <=> trans-2,3-Dehydroacyl-[acyl-carrier protein] + NADPH + H+ (R01404, EC 1.3.1.10, 1.3.1.104). Catalysed by enoyl-[acyl-carrier protein] reductase I: fabI; enoyl-[acyl-carrier protein] reductase III: fabL.
* 1,4-beta-D-Xylan <=> D-Xylose. D-Xylose + 1,4-beta-D-Xylan <=> 1,4-beta-D-Xylan + H2O (R01433, EC 3.2.1.37). Catalysed by xylan 1,4-beta-xylosidase: xynB (B657_17580).
* D-Xylose <=> D-Xylulose (R01432, EC 5.3.1.5). Catalysed by xylose isomerase: xylA.
* Cob(I)alamin <=> Cobamide coenzyme. ATP + Cob(I)alamin <=> Triphosphate + Cobamide coenzyme (R01492, EC 2.5.1.17). Catalysed by cob(I)alamin adenosyltransferase: yvqK.
* Deoxycytidine <=> dCMP. dCMP + H2O <=> Deoxycytidine + Orthophosphate (R01664, EC 3.1.3.5). Catalysed by 5'-nucleotidase: yunD; 2',3'-cyclic-nucleotide 2'-phosphodiesterase / 3'-nucleotidase / 5'-nucleotidase: yfkN.
* Deoxycytidine <=> dCMP. ATP + Deoxycytidine <=> ADP + dCMP (R01666, EC 2.7.1.74). Catalysed by deoxyadenosine/deoxycytidine kinase: dck.
* Butanoylphosphate <=> Butanoic acid. ATP + Butanoic acid <=> ADP + Butanoylphosphate (R01688, EC 2.7.2.7). Catalysed by butyrate kinase: buk (B657_24070).
* Butanoic acid <=> Butanoyl-CoA. Butanoyl-CoA + Acetate <=> Butanoic acid + Acetyl-CoA (R01179, EC 2.8.3.8). Catalysed by acetate CoA/acetoacetate CoA-transferase alpha subunit: yodS; acetate CoA/acetoacetate CoA-transferase beta subunit: yodR.
* (R)-S-Lactoylglutathione <=> (R)-Lactate. (R)-S-Lactoylglutathione + H2O <=> Glutathione + (R)-Lactate (R01736, EC 3.1.2.6). Catalysed by hydroxyacylglutathione hydrolase: yqgX (B657_24790).
* 2-Keto-D-gluconic acid <=> D-Gluconic acid. D-Gluconic acid + NADP+ <=> 2-Keto-D-gluconic acid + NADPH + H+ (R01739, EC 1.1.1.215). Catalysed by glyoxylate/hydroxypyruvate/2-ketogluconate reductase: yvcT.
* O-Acetyl-L-homoserine <=> L-Homoserine. Acetyl-CoA + L-Homoserine <=> CoA + O-Acetyl-L-homoserine (R01776, EC 2.3.1.31). Catalysed by homoserine O-succinyltransferase/O-acetyltransferase: metA.
* O-Acetyl-L-homoserine <=> L-Homocysteine. O-Acetyl-L-homoserine + Thiosulfate + Thioredoxin + H+ <=> L-Homocysteine + Sulfite + Thioredoxin disulfide + Acetate (R02026). Catalysed by cystathionine gamma-synthase: metI.
* Imidazole-4-acetaldehyde <=> Imidazole-4-acetate. Imidazole-4-acetaldehyde + NAD+ + H2O <=> Imidazole-4-acetate + NADH + H+ (R04065, EC 1.2.1.3). Catalysed by aldehyde dehydrogenase (NAD+): dhaS, ywdH, aldY, aldX.
* N-Methylhistamine <=> Methylimidazole acetaldehyde. N-Methylhistamine + H2O + Oxygen <=> Methylimidazole acetaldehyde + Ammonia + Hydrogen peroxide (R04674, EC 1.4.3.4). Catalysed by monoamine oxidase: yobN.
* D-Mannitol 1-phosphate <=> D-Fructose 6-phosphate. D-Mannitol 1-phosphate + NAD+ <=> D-Fructose 6-phosphate + NADH + H+ (R00758, EC 1.1.1.17). Catalysed by mannitol-1-phosphate 5-dehydrogenase: mtlD (B657_03990).
* (S)-Lactaldehyde <=> Methylglyoxal. (S)-Lactaldehyde + NADP+ <=> Methylglyoxal + NADPH + H+ (R02260, EC 1.1.1.283). Catalysed by methylglyoxal/glyoxal reductase: ytbE (B657_29050), yvgN (B657_33400).
* Nicotinamide-beta-riboside <=> Nicotinamide. Nicotinamide-beta-riboside + Orthophosphate <=> Nicotinamide + alpha-D-Ribose 1-phosphate (R02294, EC 2.4.2.1). Catalysed by purine-nucleoside phosphorylase: pupG; purine-nucleoside phosphorylase: deoD.
* Nicotinamide-beta-riboside <=> Nicotinamide D-ribonucleotide. Nicotinamide D-ribonucleotide + H2O <=> Nicotinamide-beta-riboside + Orthophosphate (R02323, EC 3.1.3.5). Catalysed by 5'-nucleotidase: yunD; 2',3'-cyclic-nucleotide 2'-phosphodiesterase / 3'-nucleotidase / 5'-nucleotidase: yfkN.
* L-Rhamnose <=> L-Rhamnulose (R02437, EC 5.3.1.14). Catalysed by L-rhamnose isomerase: yulE (B657_31180).
* L-Rhamnulose <=> L-Rhamnulose 1-phosphate. ATP + L-Rhamnulose <=> ADP + L-Rhamnulose 1-phosphate (R03014, EC 2.7.1.5). Catalysed by rhamnulokinase: yulC.
* Deoxycytidine <=> Deoxyuridine. Deoxycytidine + H2O <=> Deoxyuridine + Ammonia (R02485, EC 3.5.4.5). Catalysed by cytidine deaminase: cdd.
* Deoxyuridine <=> dUMP. ATP + Deoxyuridine <=> ADP + dUMP (R02099, EC 2.7.1.21). Catalysed by thymidine kinase: tdk.
* Deoxyuridine <=> dUMP. dUMP + H2O <=> Deoxyuridine + Orthophosphate (R02102, EC 3.1.3.5). Catalysed by 5'-nucleotidase: yunD; 2',3'-cyclic-nucleotide 2'-phosphodiesterase / 3'-nucleotidase / 5'-nucleotidase: yfkN.
* Deoxyuridine <=> Uracil. Deoxyuridine + Orthophosphate <=> Uracil + 2-Deoxy-D-ribose 1-phosphate (R02484, EC 2.4.2.2, 2.4.2.1). Catalysed by pyrimidine-nucleoside phosphorylase: pdp; purine-nucleoside phosphorylase: pupG; purine-nucleoside phosphorylase: deoD.
* (R)-S-Lactoylglutathione <=> Methylglyoxal. (R)-S-Lactoylglutathione <=> Glutathione + Methylglyoxal (R02530, EC 4.4.1.5). Catalysed by lactoylglutathione lyase: ywbC (B657_38370), yyaH (B657_40860).
* Mannitol <=> D-Mannitol 1-phosphate. Protein N(pi)-phospho-L-histidine + Mannitol <=> Protein histidine + D-Mannitol 1-phosphate (R02704, EC 2.7.1.197). Catalysed by mannitol PTS system EIIA component: mtlF (B657_03982); mannitol PTS system EIICBA or EIICB component: mtlA (B657_03981).
* beta-D-Fructose 6-phosphate <=> alpha-D-Glucose 6-phosphate. alpha-D-Glucose 6-phosphate <=> beta-D-Fructose 6-phosphate (R02740, EC 5.3.1.9). Catalysed by glucose-6-phosphate isomerase: pgi.
* 2-Deoxy-D-ribose 1-phosphate <=> 2-Deoxy-D-ribose 5-phosphate (R02749, EC 5.4.2.7). Catalysed by phosphopentomutase: drm.
* 2-Deoxy-D-ribose 5-phosphate <=> D-Glyceraldehyde 3-phosphate. 2-Deoxy-D-ribose 5-phosphate <=> D-Glyceraldehyde 3-phosphate + Acetaldehyde (R01066, EC 4.1.2.4). Catalysed by deoxyribose-phosphate aldolase: deoC (B657_39420).
* 2-Deoxy-D-ribose 5-phosphate <=> Deoxyribose. 2-Deoxy-D-ribose 5-phosphate + ADP <=> Deoxyribose + ATP (R02750, EC 2.7.1.15). Catalysed by ribokinase: rbsK.
* 3-Oxoacyl-[acyl-carrier protein] <=> (3R)-3-Hydroxyacyl-[acyl-carrier protein]. (3R)-3-Hydroxyacyl-[acyl-carrier protein] + NADP+ <=> 3-Oxoacyl-[acyl-carrier protein] + NADPH + H+ (R02767, EC 1.1.1.100). Catalysed by 3-oxoacyl-[acyl-carrier protein] reductase: fabG, ymfI, ytkK, yusR, yusS.
* (3R)-3-Hydroxyacyl-[acyl-carrier protein] <=> trans-2,3-Dehydroacyl-[acyl-carrier protein]. (3R)-3-Hydroxyacyl-[acyl-carrier protein] <=> trans-2,3-Dehydroacyl-[acyl-carrier protein] + H2O (R10208, EC 4.2.1.59). Catalysed by 3-hydroxyacyl-[acyl-carrier-protein] dehydratase: fabZ.
* UDP-N-acetylmuramoyl-L-alanine <=> UDP-N-acetylmuramoyl-L-alanyl-D-glutamate. ATP + UDP-N-acetylmuramoyl-L-alanine + D-Glutamate <=> ADP + Orthophosphate + UDP-N-acetylmuramoyl-L-alanyl-D-glutamate (R02783, EC 6.3.2.9). Catalysed by UDP-N-acetylmuramoylalanine--D-glutamate ligase: murD (B657_15200).
* UDP-N-acetylmuramoyl-L-alanyl-gamma-D-glutamyl-L-lysine <=> UDPMurNAc(oyl-L-Ala-D-gamma-Glu-L-Lys-D-Ala-D-Ala). ATP + UDP-N-acetylmuramoyl-L-alanyl-gamma-D-glutamyl-L-lysine + D-Alanyl-D-alanine <=> ADP + Orthophosphate + UDPMurNAc(oyl-L-Ala-D-gamma-Glu-L-Lys-D-Ala-D-Ala) (R04573, EC 6.3.2.10). Catalysed by UDP-N-acetylmuramoyl-tripeptide--D-alanyl-D-alanine ligase: murF.
* UDPMurNAc(oyl-L-Ala-D-gamma-Glu-L-Lys-D-Ala-D-Ala) <=> MurAc(oyl-L-Ala-D-gamma-Glu-L-Lys-D-Ala-D-Ala)-diphospho-undecaprenol. UDPMurNAc(oyl-L-Ala-D-gamma-Glu-L-Lys-D-Ala-D-Ala) + di-trans,poly-cis-Undecaprenyl phosphate <=> UMP + MurAc(oyl-L-Ala-D-gamma-Glu-L-Lys-D-Ala-D-Ala)-diphospho-undecaprenol (R05629, EC 2.7.8.13). Catalysed by phospho-N-acetylmuramoyl-pentapeptide-transferase: mraY.
* MurAc(oyl-L-Ala-D-gamma-Glu-L-Lys-D-Ala-D-Ala)-diphospho-undecaprenol <=> Undecaprenyl-diphospho-N-acetylmuramoyl-(N-acetylglucosamine)-L-alanyl-gamma-D-glutamyl-L-lysyl-D-alanyl-D-alanine. MurAc(oyl-L-Ala-D-gamma-Glu-L-Lys-D-Ala-D-Ala)-diphospho-undecaprenol + UDP-N-acetyl-alpha-D-glucosamine <=> Undecaprenyl-diphospho-N-acetylmuramoyl-(N-acetylglucosamine)-L-alanyl-gamma-D-glutamyl-L-lysyl-D-alanyl-D-alanine + UDP (R05662, EC 2.4.1.227). Catalysed by UDP-N-acetylglucosamine--N-acetylmuramyl-(pentapeptide) pyrophosphoryl-undecaprenol N-acetylglucosamine transferase: murG.
* XTP <=> Xanthosine 5'-phosphate. XTP + H2O <=> Xanthosine 5'-phosphate + Diphosphate (R02720, EC 3.6.1.66). Catalysed by XTP/dITP diphosphohydrolase: rdgB.
* 5-Hydroxyindoleacetaldehyde <=> Serotonin. Serotonin + H2O + Oxygen <=> 5-Hydroxyindoleacetaldehyde + Ammonia + Hydrogen peroxide (R02908, EC 1.4.3.4). Catalysed by monoamine oxidase: yobN.
* Pantetheine <=> Pantetheine 4'-phosphate. ATP + Pantetheine <=> ADP + Pantetheine 4'-phosphate (R02971, EC 2.7.1.33). Catalysed by type I pantothenate kinase: coaA; type III pantothenate kinase: coaX.
* 3-Mercaptolactate <=> Mercaptopyruvate. 3-Mercaptolactate + NAD+ <=> Mercaptopyruvate + NADH + H+ (R03104, EC 1.1.1.27). Catalysed by L-lactate dehydrogenase: ldh.
* UDP-N-acetylmuramoyl-L-alanine <=> UDP-N-acetylmuramate. ATP + UDP-N-acetylmuramate + L-Alanine <=> ADP + Orthophosphate + UDP-N-acetylmuramoyl-L-alanine (R03193, EC 6.3.2.8). Catalysed by UDP-N-acetylmuramate--alanine ligase: murC (B657_29790).
* O-Acetyl-L-homoserine <=> L-Cystathionine. O-Acetyl-L-homoserine + L-Cysteine <=> L-Cystathionine + Acetate (R03217, EC 2.5.1.48). Catalysed by cystathionine gamma-synthase: metI.
* 4-Trimethylammoniobutanal <=> 4-Trimethylammoniobutanoate. 4-Trimethylammoniobutanal + NAD+ + H2O <=> 4-Trimethylammoniobutanoate + NADH + H+ (R03283, EC 1.2.1.3). Catalysed by aldehyde dehydrogenase (NAD+): dhaS, ywdH, aldY, aldX.
* 3-Hydroxyphenylacetate <=> 3,4-Dihydroxyphenylacetate. 3-Hydroxyphenylacetate + Oxygen + NADH + H+ <=> 3,4-Dihydroxyphenylacetate + NAD+ + H2O (R03299, EC 1.14.14.9). Catalysed by 4-hydroxyphenylacetate 3-monooxygenase: yoaI.
* 2',3'-Cyclic AMP <=> 3'-AMP. 2',3'-Cyclic AMP + H2O <=> 3'-AMP (R03537, EC 3.1.4.16). Catalysed by 2',3'-cyclic-nucleotide 2'-phosphodiesterase / 3'-nucleotidase / 5'-nucleotidase: yfkN; 2',3'-cyclic-nucleotide 2'-phosphodiesterase: ymdB (B657_16970).
* 3'-AMP <=> Adenosine. 3'-AMP + H2O <=> Adenosine + Orthophosphate (R01562, EC 3.1.3.6). Catalysed by 2',3'-cyclic-nucleotide 2'-phosphodiesterase / 3'-nucleotidase / 5'-nucleotidase: yfkN.
* 2',3'-Cyclic UMP <=> 3'-UMP. 2',3'-Cyclic UMP + H2O <=> 3'-UMP (R03538, EC 3.1.4.16). Catalysed by 2',3'-cyclic-nucleotide 2'-phosphodiesterase / 3'-nucleotidase / 5'-nucleotidase: yfkN; 2',3'-cyclic-nucleotide 2'-phosphodiesterase: ymdB.
* 3'-UMP <=> Uridine. 3'-UMP + H2O <=> Uridine + Orthophosphate (R01877, EC 3.1.3.6). Catalysed by 2',3'-cyclic-nucleotide 2'-phosphodiesterase / 3'-nucleotidase / 5'-nucleotidase: yfkN.
* Carbamate <=> Carbamoyl phosphate. ATP + Carbamate <=> ADP + Carbamoyl phosphate (R01395, EC 6.3.5.5). Catalysed by carbamoyl-phosphate synthase large subunit: carB, pyrAB; carbamoyl-phosphate synthase small subunit: carA, pyrAA.
* D-Allose 6-phosphate <=> D-Allulose 6-phosphate (R09030, EC 5.3.1.6). Catalysed by ribose 5-phosphate isomerase B: ywlF.
* L-Selenocysteine <=> L-Alanine + Hydrogen selenide. L-Selenocysteine + Reduced acceptor <=> Hydrogen selenide + L-Alanine + Acceptor (R03599, EC 4.4.1.16). Catalysed by cysteine desulfurase / selenocysteine lyase: ycbU (B657_02660), sufS (B657_32690).
* Aminoacetone <=> Methylglyoxal. Aminoacetone + H2O + Oxygen <=> Methylglyoxal + Ammonia + Hydrogen peroxide (R02529, EC 1.4.3.4). Catalysed by monoamine oxidase: yobN.
* Phylloquinone <=> Phylloquinol. Phylloquinone + NADH + H+ <=> Phylloquinol + NAD+ (R03816, EC 1.6.5.2). Catalysed by NAD(P)H dehydrogenase (quinone): yhcB.
* Glutaminyl-tRNA <=> L-Glutamyl-tRNA(Gln). Glutaminyl-tRNA + L-Glutamate + Orthophosphate + ADP <=> L-Glutamyl-tRNA(Gln) + L-Glutamine + ATP + H2O (R03905, EC 6.3.5.7). Catalysed by aspartyl-tRNA(Asn)/glutamyl-tRNA(Gln) amidotransferase subunit A: gatA (B657_06680); aspartyl-tRNA(Asn)/glutamyl-tRNA(Gln) amidotransferase subunit B: gatB (B657_06690); aspartyl-tRNA(Asn)/glutamyl-tRNA(Gln) amidotransferase subunit C: gatC (B657_06670).
* L-Glutamyl-tRNA(Gln) <=> L-Glutamate. ATP + L-Glutamate + tRNA(Gln) <=> AMP + Diphosphate + L-Glutamyl-tRNA(Gln) (R03651, EC 6.1.1.24). Catalysed by nondiscriminating glutamyl-tRNA synthetase: gltX.
* 2',3'-Cyclic CMP <=> 3'-CMP. 2',3'-Cyclic CMP + H2O <=> 3'-CMP (R03929, EC 3.1.4.16). Catalysed by 2',3'-cyclic-nucleotide 2'-phosphodiesterase / 3'-nucleotidase / 5'-nucleotidase: yfkN; 2',3'-cyclic-nucleotide 2'-phosphodiesterase: ymdB.
* 3'-CMP <=> Cytidine. 3'-CMP + H2O <=> Cytidine + Orthophosphate (R02370, EC 3.1.3.6). Catalysed by 2',3'-cyclic-nucleotide 2'-phosphodiesterase / 3'-nucleotidase / 5'-nucleotidase: yfkN.
* alpha-D-Galactosyl-(1->4)-beta-D-galactosyl-(1->4)-beta-D-glucosyl-(1<->1)-ceramide <=> Lactosylceramide. alpha-D-Galactosyl-(1->4)-beta-D-galactosyl-(1->4)-beta-D-glucosyl-(1<->1)-ceramide + H2O <=> D-Galactose + Lactosylceramide (R03618, EC 3.2.1.22). Catalysed by alpha-galactosidase: melA.
* 2-Methylbut-2-enoyl-CoA <=> (S)-2-Methylbutanoyl-CoA. (S)-2-Methylbutanoyl-CoA + Acceptor <=> 2-Methylbut-2-enoyl-CoA + Reduced acceptor (R03172, EC 1.3.8.1). Catalysed by butyryl-CoA dehydrogenase: acdA.
* 5-Hydroxyindoleacetaldehyde <=> 5-Hydroxyindoleacetate. 5-Hydroxyindoleacetaldehyde + NAD+ + H2O <=> 5-Hydroxyindoleacetate + H+ + NADH (R04903, EC 1.2.1.3). Catalysed by aldehyde dehydrogenase (NAD+): dhaS, ywdH, aldY, aldX.
* 5-Hydroxykynurenamine <=> 4,6-Dihydroxyquinoline. 5-Hydroxykynurenamine + H2O + Oxygen <=> 4,6-Dihydroxyquinoline + Ammonia + Hydrogen peroxide + H2O (R04908, EC 1.4.3.4). Catalysed by monoamine oxidase: yobN.
* L-Selenocysteine <=> L-Selenocystathionine. O-Phosphorylhomoserine + L-Selenocysteine <=> L-Selenocystathionine + Orthophosphate (R04944, EC 2.5.1.48). Catalysed by cystathionine gamma-synthase: metI.
* L-Selenocystathionine <=> Selenohomocysteine. L-Selenocystathionine + H2O <=> Selenohomocysteine + Ammonia + Pyruvate (R04941, EC 4.4.1.13). Catalysed by cysteine-S-conjugate beta-lyase: metC; cysteine-S-conjugate beta-lyase: patB.
* Selenohomocysteine <=> L-Selenomethionine. Selenohomocysteine + 5-Methyltetrahydropteroyltri-L-glutamate <=> L-Selenomethionine + Tetrahydropteroyltri-L-glutamate (R09365, EC 2.1.1.13, 2.1.1.14). Catalysed by 5-methyltetrahydropteroyltriglutamate--homocysteine methyltransferase: metE; methionine synthase / methylenetetrahydrofolate reductase (NADH): samT.
* L-Selenomethionine <=> Selenomethionyl-tRNA(Met). ATP + L-Selenomethionine + tRNA(Met) <=> AMP + Diphosphate + Selenomethionyl-tRNA(Met) (R04773, EC 6.1.1.10). Catalysed by methionyl-tRNA synthetase: metS (B657_00380).
* L-Selenocysteine <=> L-Selenocystathionine. O-Succinyl-L-homoserine + L-Selenocysteine <=> L-Selenocystathionine + Succinate (R04946, EC 2.5.1.48). Catalysed by cystathionine gamma-synthase: metI.
* 2',3'-Cyclic GMP <=> Guanosine 3'-phosphate. 2',3'-Cyclic GMP + H2O <=> Guanosine 3'-phosphate (R05135, EC 3.1.4.16). Catalysed by 2',3'-cyclic-nucleotide 2'-phosphodiesterase / 3'-nucleotidase / 5'-nucleotidase: yfkN; 2',3'-cyclic-nucleotide 2'-phosphodiesterase: ymdB.
* Guanosine 3'-phosphate <=> Guanosine. Guanosine 3'-phosphate + H2O <=> Guanosine + Orthophosphate (R02148, EC 3.1.3.6). Catalysed by 2',3'-cyclic-nucleotide 2'-phosphodiesterase / 3'-nucleotidase / 5'-nucleotidase: yfkN.
* trans-3-Chloroacrylic acid <=> trans-3-Chloroallyl aldehyde. trans-3-Chloroallyl aldehyde + H2O <=> trans-3-Chloroacrylic acid + 2 H+ (R05237, EC 1.2.1.3). Catalysed by aldehyde dehydrogenase (NAD+): dhaS, ywdH, aldY, aldX.
* trans-3-Chloroallyl aldehyde <=> trans-3-Chloro-2-propene-1-ol. trans-3-Chloro-2-propene-1-ol + NAD+ <=> trans-3-Chloroallyl aldehyde + NADH + H+ (R05233, EC 1.1.1.1). Catalysed by S-(hydroxymethyl)glutathione dehydrogenase / alcohol dehydrogenase: adhB.
* cis-3-Chloroacrylic acid <=> cis-3-Chloroallyl aldehyde. cis-3-Chloroallyl aldehyde + H2O <=> cis-3-Chloroacrylic acid + 2 H+ (R05238, EC 1.2.1.3). Catalysed by aldehyde dehydrogenase (NAD+): dhaS, ywdH, aldY, aldX.
* cis-3-Chloroallyl aldehyde <=> cis-3-Chloro-2-propene-1-ol. cis-3-Chloro-2-propene-1-ol + NAD+ <=> cis-3-Chloroallyl aldehyde + NADH + H+ (R05234, EC 1.1.1.1). Catalysed by S-(hydroxymethyl)glutathione dehydrogenase / alcohol dehydrogenase: adhB.
* Chloroacetic acid <=> Chloroacetaldehyde. Chloroacetaldehyde + NAD+ + H2O <=> Chloroacetic acid + NADH + H+ (R05286, EC 1.2.1.3). Catalysed by aldehyde dehydrogenase (NAD+): dhaS, ywdH, aldY, aldX.
* Chloroacetic acid <=> Glycolate. Chloroacetic acid + H2O <=> Glycolate + Hydrochloric acid (R05287, EC 3.8.1.2). Catalysed by 2-haloacid dehalogenase: yfnB (B657_07330).
* 4-Chlorocatechol <=> 5-Chloro-2-hydroxymuconic semialdehyde. 4-Chlorocatechol + Oxygen <=> 5-Chloro-2-hydroxymuconic semialdehyde (R05406, EC 1.13.11.2). Catalysed by catechol 2,3-dioxygenase: catE.
* D-Galactarate <=> 5-Dehydro-4-deoxy-D-glucarate. D-Galactarate <=> 5-Dehydro-4-deoxy-D-glucarate + H2O (R05608, EC 4.2.1.42). Catalysed by galactarate dehydratase: garD (B657_02510).
* (R,R)-Tartaric acid <=> 2-Hydroxy-3-oxosuccinate. (R,R)-Tartaric acid + NAD+ <=> 2-Hydroxy-3-oxosuccinate + NADH + H+ (R06180, EC 1.1.1.93). Catalysed by tartrate dehydrogenase/decarboxylase / D-malate dehydrogenase: ycsA.
* (R)-Lipoate <=> Lipoyl-AMP. ATP + (R)-Lipoate <=> Diphosphate + Lipoyl-AMP (R07770, EC 6.3.1.20). Catalysed by lipoate---protein ligase: lplJ.
* 1D-chiro-Inositol <=> 1-Keto-D-chiro-inositol. 1D-chiro-Inositol + NAD+ <=> 1-Keto-D-chiro-inositol + NADH + H+ (R09951, EC 1.1.1.369). Catalysed by myo-inositol 2-dehydrogenase / D-chiro-inositol 1-dehydrogenase: yrbE, iolG.
* 1-Keto-D-chiro-inositol <=> 2,4,6/3,5-Pentahydroxycyclohexanone (R09952, EC 5.3.99.11). Catalysed by 2-keto-myo-inositol isomerase: iolI (B657_39680).
* scyllo-Inositol <=> 2,4,6/3,5-Pentahydroxycyclohexanone. scyllo-Inositol + NAD+ <=> 2,4,6/3,5-Pentahydroxycyclohexanone + NADH + H+ (R09953, EC 1.1.1.370). Catalysed by scyllo-inositol 2-dehydrogenase (NAD+): yisS (B657_10850).
* scyllo-Inositol <=> 2,4,6/3,5-Pentahydroxycyclohexanone. scyllo-Inositol + NADP+ <=> 2,4,6/3,5-Pentahydroxycyclohexanone + NADPH + H+ (R09954, EC 1.1.1.371, 1.1.1.-). Catalysed by scyllo-inositol 2-dehydrogenase (NADP+): yvaA (B657_33530); scyllo-inositol 2-dehydrogenase (NADP+): yulF (B657_31170).
* (S)-2-Aminobutanoate <=> 2-Oxobutanoate. (S)-2-Aminobutanoate + 2-Oxoglutarate <=> 2-Oxobutanoate + L-Glutamate (R10991, EC 2.6.1.42). Catalysed by branched-chain amino acid aminotransferase: ilvE, ilvK.
* (R)-Lipoate <=> Enzyme N6-(lipoyl)lysine. ATP + (R)-Lipoate + [Lipoyl-carrier protein]-L-lysine <=> Protein N6-(lipoyl)lysine + AMP + Diphosphate (R11143, EC 6.3.1.20). Catalysed by lipoate---protein ligase: lplJ.
* Isomaltose <=> D-Glucose. Isomaltose + H2O <=> alpha-D-Glucose + D-Glucose (R01718, EC 3.2.1.10). Catalysed by oligo-1,6-glucosidase: ycdG, mdxL.
* Acyl-[acyl-carrier protein] <=> Acyl phosphate. Acyl-[acyl-carrier protein] + Orthophosphate <=> Acyl phosphate + Acyl-carrier protein (R12240, EC 2.3.1.274). Catalysed by phosphate acyltransferase: plsX (B657_15890).
* (R)-Lipoate <=> Lipoylprotein. ATP + (R)-Lipoate + Glycine cleavage system H <=> Lipoylprotein + AMP + Diphosphate (R12433, EC 6.3.1.20). Catalysed by lipoate---protein ligase: lplJ.
* Dihydrolipoate <=> Dihydrolipoyl-AMP. ATP + Dihydrolipoate <=> Dihydrolipoyl-AMP + Diphosphate (R12434). Catalysed by lipoate---protein ligase: lplJ.
* Acyl-[acyl-carrier protein] + Malonyl-[acyl-carrier protein] <=> 3-Oxoacyl-[acyl-carrier protein] + CO2 + Acyl-carrier protein (R02768, EC 2.3.1.179). Catalysed by 3-oxoacyl-[acyl-carrier-protein] synthase II: fabF.

## Other genes on the map
* atpF (B657_36850): ATP synthase (subunit b, component F0) [K02109]
* atpE (B657_36860): ATP synthase (subunit c, component F0) [K02110]
* atpA (B657_36830): ATP synthase (subunit alpha, component F1) [K02111; EC 7.1.2.2, 7.2.2.1]
* atpD (B657_36810): ATP synthase (subunit beta, component F1) [K02112; EC 7.1.2.2, 7.2.2.1]
* atpH (B657_36840): ATP synthase (subunit delta, component F1) [K02113]
* atpC (B657_36800): ATP synthase (subunit epsilon, F1 subunit) [K02114]
* atpG (B657_36820): ATP synthase (subunit gamma, component F1) [K02115]
* ctaD (B657_14900): Cytochrome caa3 oxidase (subunit I) [K02274; EC 7.1.1.9]
* ctaC (B657_14890): Cytochrome caa3 oxidase (subunit II) [K02275; EC 7.1.1.9]
* ctaE (B657_14910): Cytochrome caa3 oxidase (subunit III) [K02276; EC 7.1.1.9]
* ctaF (B657_14920): Cytochrome caa3 oxidase (subunit IV) [K02277; EC 7.1.1.9]
* nagBB (B657_02360): Glucosamine-6-phosphate isomerase [K02564; EC 3.5.99.6]
* nagBA (B657_35020): N-acetylglucosamine-6-phosphate isomerase [K02564; EC 3.5.99.6]
* ndh (B657_12290): NADH dehydrogenase [K03885; EC 1.6.5.9]
* yumB (B657_32100): Putative NAD-disulfide oxidoreductase [K03885; EC 1.6.5.9]
* qcrA (B657_22560): Menaquinol:cytochrome c oxidoreductase (iron-sulfursubunit) [K03886; EC 7.1.1.8]
* qcrB (B657_22550): Menaquinol:cytochrome c oxidoreductase (cytochrome b subunit) [K03887; EC 7.1.1.8]
* qcrC (B657_22540): Menaquinol:cytochrome c oxidoreductase (cytochrome cc subunit) [K03888; EC 7.1.1.8]
* ponA (B657_22320): Peptidoglycan glycosyltransferase(penicillin-binding proteins 1A and 1B) [K05366; EC 2.4.99.28, 3.4.16.4]
* dacA (B657_00100): D-alanyl-D-alanine carboxypeptidase (penicillin-binding protein 5/6) [K07258; EC 3.4.16.4]
* dacB (B657_23190): D-alanyl-D-alanine carboxypeptidase(penicillin-binding protein 5*) [K07258; EC 3.4.16.4]
* dacF (B657_23480): D-alanyl-D-alanine carboxypeptidase (penicilin binding protein) [K07258; EC 3.4.16.4]
* dacC (B657_18350): D-alanyl-D-alanine carboxypeptidase [K07259; EC 3.4.16.4, 3.4.21.-]
* yodJ (B657_19620): D-alanyl-D-alanine carboxypeptidase lipoprotein [K07260; EC 3.4.17.14]
* spoVD (B657_15170): Penicillin-binding protein [K08384]
* pbpB (B657_15160): Penicillin-binding protein 2B [K08724]
* pbpF (B657_10110): Penicillin-binding protein 2C required for sporegermination [K12555; EC 2.4.99.28, 3.4.16.4]
* pbpD (B657_31490): Penicillin-binding protein 4 [K18770; EC 2.4.99.28, 3.4.16.4]
* pbpG (B657_37510): Sporulation specific penicillin-binding protein [K21464; EC 2.4.99.28, 3.4.16.4]
* pbpA (B657_25000): Transpeptidase (penicillin-binding protein 2A) [K21465]
* pbpH (B657_13980): Penicillin-binding enzyme for formation ofrod-shaped [K21466]
* amiE (B657_01670): Amidase hydrolyzing N-acetylmuramyl-L-Ala bond ofMurNAc [K21469; EC 3.4.16.4]
* yisK (B657_10750): Putative catabolic enzyme [K29029; EC 5.3.2.2]

## Modules complete in this genome
* Valine/isoleucine biosynthesis, pyruvate => valine / 2-oxobutanoate => isoleucine (M00019)
* Serine biosynthesis, glycerate-3P => serine (M00020)
* Cysteine biosynthesis, serine => cysteine (M00021)
* Riboflavin biosynthesis, plants and bacteria, GTP => riboflavin/FMN/FAD (M00125)
* Tetrahydrofolate biosynthesis, GTP => THF (M00126)
* C10-C20 isoprenoid biosynthesis, bacteria (M00364)
* Histidine biosynthesis, PRPP => histidine (M00026)
* Ornithine biosynthesis, glutamate => ornithine (M00028)
* De novo purine biosynthesis, PRPP + glutamine => IMP (M00048)
* Adenine ribonucleotide biosynthesis, IMP => ADP,ATP (M00049)
* Guanine ribonucleotide biosynthesis, IMP => GDP,GTP (M00050)
* Pyrimidine ribonucleotide biosynthesis, UMP => UDP/UTP,CDP/CTP (M00052)
* Deoxyribonucleotide biosynthesis, ADP/GDP/CDP/UDP => dATP/dGTP/dCTP/dUTP (M00053)
* Methionine salvage pathway (M00034)
* beta-Oxidation, acyl-CoA synthesis (M00086)
* Polyamine biosynthesis, arginine => agmatine => putrescine => spermidine (M00133)
* GABA biosynthesis, eukaryotes, putrescine => GABA (M00135)
* Formaldehyde assimilation, ribulose monophosphate pathway (M00345)
* Histidine degradation, histidine => N-formiminoglutamate => glutamate (M00045)
* Citrate cycle, first carbon oxidation, oxaloacetate => 2-oxoglutarate (M00010)
* Citrate cycle, second carbon oxidation, 2-oxoglutarate => oxaloacetate (M00011)
* Glycolysis, core module involving three-carbon compounds (M00002)
* Gluconeogenesis, oxaloacetate => fructose-6P (M00003)
* Pentose phosphate pathway (Pentose phosphate cycle) (M00004)
* PRPP biosynthesis, ribose-5P => PRPP (M00005)
* Pentose phosphate pathway, oxidative phase, glucose-6P => ribulose-5P (M00006)
* Glycolysis (Embden-Meyerhof pathway), glucose => pyruvate (M00001)
* Menaquinone biosynthesis, chorismate (+ polyprenyl-PP) => menaquinol (M00116)
* Pantothenate biosynthesis, valine/L-aspartate => pantothenate (M00119)
* Lysine biosynthesis, acetyl-DAP pathway, aspartate => lysine (M00525)
* Pentose phosphate pathway, non-oxidative phase, fructose-6P => ribose-5P (M00007)
* Citrate cycle (TCA cycle, Krebs cycle) (M00009)
* Proline biosynthesis, glutamate => proline (M00015)
* Methionine biosynthesis, aspartate => homoserine => methionine (M00017)
* Threonine biosynthesis, aspartate => homoserine => threonine (M00018)
* Coenzyme A biosynthesis, pantothenate => CoA (M00120)
* Biotin biosynthesis, pimeloyl-ACP/CoA => biotin (M00123)
* C5 isoprenoid biosynthesis, non-mevalonate pathway (M00096)
* Assimilatory sulfate reduction, sulfate => H2S (M00176)
* Cytochrome bc1 complex respiratory unit (M00151)
* Cytochrome c oxidase, prokaryotes (M00155)
* UDP-Glc biosynthesis, Glc => UDP-Glc (M00549)
* Betaine biosynthesis, choline => betaine (M00555)
* Glycine cleavage system (M00621)
* Galactose degradation, Leloir pathway, galactose => alpha-D-glucose-1P (M00632)
* Cytochrome aa3-600 menaquinol oxidase (M00416)
* Assimilatory nitrate reduction, nitrate => ammonia (M00531)
* UDP-Gal biosynthesis, Gal => UDP-Gal (M00554)
* Isoleucine biosynthesis, threonine => 2-oxobutanoate => isoleucine (M00570)
* Galacturonate degradation, bacteria, galacturonate => pyruvate + glyceraldehyde-3P (M00631)
* Biotin biosynthesis, BioI pathway, long-chain-acyl-ACP => pimeloyl-ACP => biotin (M00573)
* Biotin biosynthesis, BioW pathway, pimelate => pimeloyl-CoA => biotin (M00577)
* Phosphate acetyltransferase-acetate kinase pathway, acetyl-CoA => acetate (M00579)
* Leucine biosynthesis, 2-oxoisovalerate => 2-oxoisocaproate (M00432)
* Fatty acid biosynthesis, initiation (M00082)
* Fatty acid biosynthesis, elongation (M00083)
* Pyruvate oxidation, pyruvate => acetyl-CoA (M00307)
* Cysteine biosynthesis, methionine => cysteine (M00609)
* Phosphatidylethanolamine (PE) biosynthesis, PA => PS => PE (M00093)
* Arginine biosynthesis, ornithine => arginine (M00844)
* Siroheme biosynthesis, glutamyl-tRNA => siroheme (M00846)
* dTDP-L-Rha biosynthesis, Glc-1P => dTDP-L-Rha (M00793)
* Kanosamine biosynthesis, glucose-6P => kanosamine (M00877)
* Bacilysin biosynthesis, prephenate => bacilysin (M00787)
* Glycogen biosynthesis, glucose-1P => glycogen/starch (M00854)
* Lipoic acid biosynthesis, animals and bacteria, octanoyl-ACP => dihydrolipoyl-H => dihydrolipoyl-E2 (M00883)
* Molybdenum cofactor biosynthesis, GTP => molybdenum cofactor (M00880)
* Pyrimidine deoxyribonucleotide biosynthesis, UDP => dTTP (M00938)
* Proline degradation, proline => glutamate (M00970)
* Proline metabolism (M00972)
* Guanine ribonucleotide degradation, GMP => Urate (M00959)
* Heme biosynthesis, bacteria, glutamyl-tRNA => coproporphyrin III => heme (M00926)
* UDP-GlcNAc biosynthesis, prokaryotes, Fru-6P => UDP-GlcNAc (M00909)
* Adenine ribonucleotide degradation, AMP => Urate (M00958)
* Pyridoxal phosphate biosynthesis, R5P + glyceraldehyde-3P + glutamine => pyridoxal-P (M00916)
* Thiamine salvage pathway, HMP/HET => TMP (M00899)
* Thiamine biosynthesis, prokaryotes, AIR (+ DXP/glycine) => TMP/TPP (M00895)
* UDP-MurNAc biosynthesis, Fru-6P => UDP-MurNAc (M00995)
* PreQ1 biosynthesis, GTP => 7-Aminomethyl-7-deazaguanine (M00988)
* Methylcitrate cycle (M00982)
